Glyoxylate and dicarboxylate metabolism in Hoylesella buccalis ATCC 35310
Subsystem of 679190.3 (emmamglass/ProbioticsAndWomensHealth), a genome-scale metabolic model of Hoylesella buccalis ATCC 35310. It holds 4 reactions and 10 genes.
The model file names no subsystems; reactions are grouped by the subsystem or pathway that their identifiers have in BiGG, VMH, KEGG or MetaCyc, so a group may be only a fragment of its pathway.
Gene identifiers with a prefix, such as peo:AS203_07175, appear to be sequence matches in KEGG and can belong to other species.

1. Aminomethyltransferase (rxn19763_c), EC 1.4.4.2, 1.8.1.4, 2.1.2.10
   Glycine + NAD + Tetrahydrofolate ⇌ NADH + CO2 + NH3 + 5-10-Methylenetetrahydrofolate  (cytosol)
   Genes: peo:AS203_07175 or peo:AS203_07185 or peo:AS203_07190 or peo:AS203_07180 or peo:AS203_07195

2. Phosphoglycolate Phosphatase, Glyoxysomal (rxn35247_c), EC 3.1.3.18
   2-Phosphoglycolate + H2O → Glycolate + Phosphate  (cytosol)
   Genes: pfus:ADJ77_11690 or poc:NCTC13071_00428 or peo:AS203_02865

3. Glycolate dehydrogenase (NAD) (rxn34300_c), EC 1.1.1.26, 1.1.1.29, 1.1.99.14
   NAD + Glycolate ⇌ Glyoxalate + NADH + H+  (cytosol)
   Genes: poc:NCTC13071_01719

4. Nad+ Oxidoreductase (rxn33328_c), EC 1.17.1.9, 1.2.1.2
   NAD + Formate → NADH + CO2  (cytosol)
   Genes: tuz:TUZN_1230

Genes: peo:AS203_07175, peo:AS203_07185, peo:AS203_07190, peo:AS203_07180, peo:AS203_07195, pfus:ADJ77_11690, poc:NCTC13071_00428, peo:AS203_02865, tuz:TUZN_1230, poc:NCTC13071_01719